Nucleotides and nucleic acids in an organism or community that the file does not name
Subsystem of GCF_964243945.1 (pascalaldo/bigg_models_data), a genome-scale metabolic model of an organism or community that the file does not name. It holds 5 reactions and 2 genes.
The model file names no subsystems; reactions are grouped by the subsystem or pathway that their identifiers have in BiGG, VMH, KEGG or MetaCyc, so a group may be only a fragment of its pathway.

reaction | equation | compartment | EC | gene rule | PMID
NAD kinase  GTP | GTP + NAD+ => GDP + H+ + NADP+ | cytosol | 2.7.1.23 | CLOINNGCF_964243945_06045 | -
NAD kinase  dGTP | DGTP + NAD+ => DGDP + H+ + NADP+ | cytosol | 2.7.1.23 | CLOINNGCF_964243945_06045 | -
NAD kinase  dCTP | DCTP + NAD+ => DCDP + H+ + NADP+ | cytosol | 2.7.1.23 | CLOINNGCF_964243945_06045 | -
NAD kinase  dTTP | DTTP + NAD+ => DTDP + H+ + NADP+ | cytosol | 2.7.1.23 | CLOINNGCF_964243945_06045 | -
Phosphoribosylaminoimidazole synthetase | ATP + 2-(Formamido)-N1-(5-phospho-D-ribosyl)acetamidine => ADP + 5-amino-1-(5-phospho-D-ribosyl)imidazole + H+ + Phosphate | cytosol | 6.3.3.1 | CLOINNGCF_964243945_05800 | -